De Novo Triacylglycerol Biosynthesis TG(21:0/12:0/a-21:0) (SMP0109440, PW110483)

Organism: Bos taurus
Category: Metabolic

Summary:
A triglyceride (TG, triacylglycerol, TAG, or triacylglyceride) is an ester derived from glycerol and three fatty acids. Triglycerides are the main constituents of body fat in humans and other animals, as well as vegetable fat. They are also present in the blood to enable the bidirectional transference of adipose fat and blood glucose from the liver, and are a major component of human skin oils (Wikipedia). De novo biosynthesis of triglycerides is also known as the phosphatidic acid pathway, and it is mainly associated with the liver and adipose tissue. All membrane-localized enzymes are coloured dark green in the image. First, dihydroxyacetone phosphate (or glycerone phosphate) from glycolysis is used by the cytosolic enzyme glycerol-3-phosphate dehydrogenase [NAD(+)] to synthesize sn-glycerol 3-phosphate. Second, the mitochondrial outer membrane enzyme glycerol-3-phosphate acyltransferase esterifies an acyl-group to the sn-1 position of sn-glycerol 3-phosphate to form 1-acyl-sn-glycerol 3-phosphate (lysophosphatidic acid or LPA). The next three steps are localized to the endoplasmic reticulum membrane. The enzyme 1-acyl-sn-glycerol-3-phosphate acyltransferase converts LPA into phosphatidic acid (1,2-diacyl-sn-glycerol 3-phosphate) by esterifying an acyl-group to the sn-2 position of the glycerol backbone. Next, magnesium-dependent phosphatidate phosphatase catalyzes the conversion of phosphatidic acid into diacylglycerol. Last, the enzyme diacylglycerol O-acyltransferase synthesizes triacylglycerol from diacylglycerol and a fatty acyl-CoA.

Reactions:
1. NADH + Dihydroxyacetone phosphate + Hydrogen Ion => NAD + Glycerol 3-phosphate; catalysed by Glycerol-3-phosphate dehydrogenase [NAD(+)], cytoplasmic (GPD1)
2. Heneicosanoyl-CoA + Glycerol 3-phosphate => Coenzyme A + LPA(21:0/0:0); catalysed by Dihydroxyacetone phosphate acyltransferase (GNPAT)
3. Transport: LPA(21:0/0:0) [Mitochondrial Outer Membrane] => LPA(21:0/0:0) [Endoplasmic Reticulum Membrane]
4. LPA(21:0/0:0) + Lauroyl-CoA => Coenzyme A + PA(21:0/12:0); catalysed by 1-acyl-sn-glycerol-3-phosphate acyltransferase alpha (AGPAT1)
5. Water + PA(21:0/12:0) => DG(21:0/12:0/0:0) + Phosphate; catalysed by Lipin 1 (LPIN1)
6. DG(21:0/12:0/0:0) + Anteisoheneicosanoyl-CoA => Coenzyme A + TG(21:0/12:0/a-21:0); catalysed by Diacylglycerol O-acyltransferase 1 (DGAT1)

Linked pathways:
Glycolysis via Dihydroxyacetone phosphate

Proteins:
Glycerol-3-phosphate dehydrogenase [NAD(+)], cytoplasmic (GPD1, Q5EA88); Dihydroxyacetone phosphate acyltransferase (GNPAT, A4IF87); Lipin 1 (LPIN1, E1BPE8); Diacylglycerol O-acyltransferase 1 (DGAT1, Q8MK44); 1-acyl-sn-glycerol-3-phosphate acyltransferase alpha (AGPAT1, Q95JH2)

Metabolites:
Anteisoheneicosanoyl-CoA; Coenzyme A; DG(21:0/12:0/0:0); Dihydroxyacetone phosphate; Glycerol 3-phosphate; Heneicosanoyl-CoA; Hydrogen Ion; LPA(21:0/0:0); Lauroyl-CoA; NAD; NADH; PA(21:0/12:0); Phosphate; TG(21:0/12:0/a-21:0); Water